SRR9220717.asm1 (Gibbons-Lab/2021_microbiome_course_data), a genome-scale metabolic model of an organism or community that the file does not name: subsystems with one or two reactions
The model file names no subsystems; reactions are grouped by the subsystem or pathway that their identifiers have in BiGG, VMH, KEGG or MetaCyc, so a group may be only a fragment of its pathway.

- H+ + L-Lactaldehyde + NADPH <=> 1,3-Propanediol + NADP+ in the cytosol. 1,3-propanediol dehydrogenase, encoded by k141_195_6.
- D-Mannose <=> D-Glucose in the cytosol. Manose epimerase, encoded by k141_172_9.
Subsystem: Alternate Carbon

- 2-Dehydropantoate <=> 3-Methyl-2-oxobutanoate + Formaldehyde in the cytosol. 2-dehydropantoate formaldehyde-lyase (3-methyl-2-oxobutanoate-forming) (EC 2.1.2.11, 4.1.2.12), encoded by k141_193_159.
- Beta-Alanine + ATP + (R)-Pantoate => AMP + H+ + (R)-Pantothenate + Diphosphate in the cytosol. Pantoate---beta-alanine ligase (EC 6.3.2.1), encoded by k141_193_158.
Subsystem: Pantothenate and CoA biosynthesis

- 2-Oxoglutarate + H+ + Isochorismate <=> 2-Succinyl-6-hydroxy-2,4-cyclohexadiene-1-carboxylate + CO2 + Pyruvate in the cytosol. 2 succinyl 6 hydroxy 2 4 cyclohexadiene 1 carboxylate synthase (EC 2.2.1.9, 2.5.1.64, 4.1.1.71, 4.1.3.-, 4.2.99.20), encoded by k141_136_116.
- All-trans-Heptaprenyl diphosphate + Isopentenyl diphosphate => All-trans-Octaprenyl diphosphate + Diphosphate in the cytosol. R05611, encoded by k141_195_170.
Subsystem: Ubiquinone and other terpenoid-quinone biosynthesis

- 2-Oxoglutarate + Beta-Alanine <=> L-Glutamate + Malonate semialdehyde in the cytosol. 3-Aminopropanoate 2-oxoglutarate aminotransferase, encoded by k141_141_336 or k141_30_52.
Subsystem: Alanine, aspartate and glutamate metabolism

- 3-Oxoadipate + Succinyl-CoA => 3-Oxoadipyl-CoA + Succinate in the cytosol. 3-oxoadipate CoA-transferase (EC 2.8.3.6), encoded by k141_138_154 and k141_138_155.
Subsystem: Aromatic Compounds Degradation, B Ketoadipate pathway

- CoA + 3-Oxoadipyl-CoA => Acetyl-CoA + Succinyl-CoA in the cytosol. 3-oxoadipyl-CoA thiolase (EC 2.3.1.16, 2.3.1.174), encoded by k141_141_156 or k141_179_6.
Subsystem: Benzoate degradation

- 4-Aminobutanal + H2O + NADP+ <=> 4-Aminobutanoate + 2 H+ + NADPH in the cytosol. 4-Aminobutyraldehyde:NAD+ oxidoreductase (EC 1.2.1.3), encoded by k141_215_135 or k141_41_44.
Subsystem: Urea cycle and metabolism of amino groups

- 4-Hydroxy-benzyl alcohol + NAD+ <=> 4-Hydroxybenzaldehyde + H+ + NADH in the cytosol. 4 hydroxy benzyl alcohol dehydrogenase, no gene assigned.
Subsystem: Cofactor and Prosthetic Group Biosynthesis, Thiamine Metabolism

- Acetoacetyl-CoA + H+ + NADPH <=> (R)-3-Hydroxybutyryl-CoA + NADP+ in the cytosol. Acetoacetyl CoA reductase (EC 1.1.1.36), encoded by k141_36_26.
Subsystem: PHB byosynthesis

- N-Acetyl-D-glucosamine 6-phosphate <=> N-Acetyl-D-glucosamine 1-phosphate in the cytosol. Phosphoacetylglucosamine mutase (EC 5.4.2.3), encoded by k141_195_159.
Subsystem: Aminosugars metabolism

- 2-(alpha-Hydroxyethyl)thiamine diphosphate + Pyruvate => (S)-2-Acetolactate + Thiamine diphosphate in the cytosol. Acetolactate synthase (step 2), encoded by k141_193_104 or k141_193_105 or k141_193_138.
Subsystem: Amino acid metabolism: Valine, Leucine and Isoleucine biosynthesis

- R Acetoin + CoA + NAD+ => Acetaldehyde + Acetyl-CoA + H+ + NADH in the cytosol. Acetoin dehydrogenase, encoded by k141_193_140 or k141_212_59.
Subsystem: Alternate Carbon, Butanediol Metabolism

- Adenosyl cobinamide + H2O <=> Adenosyl-cobyric acid + 1-Aminopropan-2-ol in the cytosol. MNXR85327 (EC 3.5.1.90), no gene assigned.
Subsystem: Vitamins & Cofactor Biosynthesis

- 5-amino-1-(5-phospho-D-ribosyl)imidazole + 2 H+ => 4-Amino-5-hydroxymethyl-2-methylpyrimidine + Glycolaldehyde + Phosphate in the cytosol. 4 amino 5 hydroxymethyl 2 methylpyrimidine synthetase, encoded by k141_178_13.
- L-Cysteine + 1-deoxy-D-xylulose + Oxidized ferredoxin + L-Tyrosine => 4-Hydroxy-benzyl alcohol + 4-Methyl-5-(2-hydroxyethyl)-thiazole + CO2 + Reduced ferredoxin + H2O + 2 H+ + Ammonium + Pyruvate in the cytosol. Thiazole synthesis from xylulose, encoded by k141_178_17.
Subsystem: Thiamine metabolism

- 5-amino-1-(5-phospho-D-ribosyl)imidazole + H2O => 4-Amino-5-hydroxymethyl-2-methylpyrimidine + Glycolaldehyde + 0.5 O2 + Phosphate in the cytosol. 4 amino 5 hydroxymethyl 2 methylpyrimidine synthetase, encoded by k141_178_13.
- Dethiobiotin + 2 Sulfur => Biotin + Hydrogen sulfide in the cytosol. Biotin synthase (EC 2.8.1.6), encoded by k141_40_31.
Subsystem: Coenzymes and prosthetic groups

- 5-amino-1-(5-phospho-D-ribosyl)imidazole + CO2 <=> 5-amino-1-(5-phospho-D-ribosyl)imidazole-4-carboxylate + H+ in the cytosol. Phosphoribosylaminoimidazole carboxylase (EC 4.1.1.21), encoded by k141_148_12 or (k141_148_11 and k141_148_12).
Subsystem: IMP Biosynthesis

- (S)-3-Methyl-2-oxopentanoate + L-Glutamate <=> 2-Oxoglutarate + L-Isoleucine in the cytosol. Branched-chain-amino-acid transaminase, encoded by k141_179_74.
- 2-Oxoglutarate + D-Alanine <=> D-Glutamate + Pyruvate in the cytosol. D-alanine transaminase (EC 2.6.1.21), encoded by k141_136_35 or k141_179_74.
Subsystem: Stickland Reaction

- 2-Demethylmenaquinone 8 + S-Adenosyl-L-methionine + H+ => S-Adenosyl-L-homocysteine + Menaquinol 8 in the cytosol. S-adenosylmethione:2-demthylmenaquinone methyltransferase (menaquinone 8), encoded by k141_179_16.
Subsystem: Ubiquinone Biosynthesis

- L-Carnosine + H2O => Beta-Alanine + L-Histidine in the cytosol. Nalpha-(beta-alanyl)-L-histidine hydrolase IR, encoded by k141_206_54.
- Beta-Alanine + Pyruvate <=> L-Alanine + Malonate semialdehyde in the cytosol. B alanine pyruvate aminotransferase (EC 2.6.1.18), encoded by k141_40_32.
Subsystem: beta-Alanine metabolism

- ATP + H+ + Pantetheine 4'-phosphate => Dephospho-CoA + Diphosphate in the cytosol. ATP:pantetheine-4'-phosphate adenylyltransferase (EC 2.7.7.3), encoded by k141_121_23.
Subsystem: Cofactor and Prosthetic Group Biosynthesis, Pantothenate and CoA Biosynthesis

- L-Arginine + H2O => Ornithine + Urea in the cytosol. Arginase (EC 3.5.3.1), encoded by k141_141_40.
Subsystem: Urea cycle/amino group metabolism

- L-Arginine [extracellular space] + Ornithine [cytosol] <=> L-Arginine [cytosol] + Ornithine [extracellular space]. Arginine/ornithine antiporter, encoded by k141_16_7.
Subsystem: ARG transport

- L-2,4-Diaminobutanoate + 2-Oxoglutarate + H+ <=> L-Aspartate 4-semialdehyde + L-Glutamate in the cytosol. DABA aminotransferase, encoded by k141_30_52.
- L-Aspartate 4-semialdehyde + H2O + NADP+ => L-Aspartate + 2 H+ + NADPH in the cytosol. L aspartate semialdehyde dehydrogenase  NADP, encoded by k141_141_337.
Subsystem: Alternate Carbon and Nitrogen source, Ectoine Metabolism

- 2 Hydrogen peroxide => 2 H2O + O2 in the cytosol. Catalase (EC 1.11.1.21, 1.11.1.6), encoded by k141_172_113 or k141_215_121.
- 2 H+ + 2 Superoxide anion => Hydrogen peroxide + O2 in the cytosol. Superoxide dismutase (EC 1.15.1.1), encoded by k141_172_37 or k141_215_46.
Subsystem: ROS Detoxification

- CDP-Diacylglycerol Hp specific + H2O => CMP + 2 H+ + Phosphatidic acid Hp specific in the cytosol. CDAPPA HP (EC 3.6.1.26), encoded by k141_172_85.
- CTP + H+ + Phosphatidic acid Hp specific <=> CDP-Diacylglycerol Hp specific + Diphosphate in the cytosol. DASYN HP (EC 2.7.7.41), encoded by k141_193_198.
Subsystem: Glycerolipid Synthesis

- Choline + NAD+ => Betaine aldehyde + H+ + NADH in the cytosol. Choline dehydrogenase (EC 1.1.1.1), encoded by k141_190_178 or k141_41_45 or k141_78_20.
- H+ + Ammonium hydroxide <=> H2O + Ammonium in the cytosol. NH4OH dissociation, no gene assigned.
Subsystem: Other Amino Acid Metabolism

- Carbon monoxide + 2 Oxidized ferredoxin + H2O <=> CO2 + 2 Reduced ferredoxin + 2 H+ in the cytosol. MNXR26399, encoded by k141_141_117 and k141_141_119.
Subsystem: Carbon metabolism

- Hydrogen cyanide + Thiosulfate => H+ + Sulfite + Thiocyanate in the cytosol. Cyanide sulfurtransferase (EC 2.8.1.1), encoded by k141_0_73 or k141_141_330 or k141_215_146 or k141_48_132.
- Mercaptopyruvate + Sulfite => Pyruvate + Thiosulfate in the cytosol. 3-Mercaptopyruvate:Cyanide Sulfurtransferase, encoded by k141_215_146.
Subsystem: Sulfite metabolism

- (S)-Dihydroorotate + Menaquinone 6 => Menaquinol 6 + Orotate in the cytosol. DHORD3 (EC 1.3.3.1), encoded by k141_142_122.
Subsystem: UTP/CTP de novo Synthesis

- 2,5-diketo-D-gluconate + H+ + NADPH => 2-Dehydro-D-gluconate + NADP+ in the cytosol. 2 5 diketo D gluconate reductase, encoded by k141_194_28.
Subsystem: Alternate Carbon, Ascorbate and Aldarate Metabolism

- 2,3-diketo-5-methylthio-1-phosphopentane + H2O => 1,2-Dihydroxy-5-(methylthio)pent-1-en-3-one + Phosphate in the cytosol. Enolase-phosphatase E1 (EC 3.1.3.77), no gene assigned.
Subsystem: Methionine Salvage

- Formate + NAD+ => CO2 + NADH in the cytosol. Formate dehydrogenase (EC 1.2.1.2), encoded by k141_102_21 or k141_118_74 or k141_126_57 or k141_16_24 or k141_190_177 or (k141_126_57 and k141_172_27) or (k141_172_22 and k141_172_23 and k141_172_24 and k141_172_25).
Subsystem: Methane metabolism

- 2 Reduced ferredoxin + H+ + NADP+ <=> 2 Oxidized ferredoxin + NADPH in the cytosol. Ferredoxin---NADP+ reductase (EC 1.18.1.2), encoded by k141_212_61 or (k141_142_120 and k141_212_61).
Subsystem: Photosynthesis

- Farnesyl diphosphate + Isopentenyl diphosphate => Geranylgeranyl diphosphate + Diphosphate in the cytosol. Farnesyltranstransferase (EC 2.5.1.29), encoded by k141_190_72 or k141_193_196 or k141_195_170.
Subsystem: Cholesterol metabolism

- D-Glucarate [extracellular space] + H+ [extracellular space] => D-Glucarate [cytosol] + H+ [cytosol]. D-glucarate transport via proton symport, reversible, encoded by k141_141_209.
- 4-Aminobutanoate [cytosol] + L-Glutamate [extracellular space] <=> 4-Aminobutanoate [extracellular space] + L-Glutamate [cytosol]. 4-aminobutyrate/glutamate antiport, encoded by k141_25_2.
Subsystem: Putative Transporters

- Beta-1,3/1,4-glucan (Barley, n=4, Glc beta1->3,4 Glc) + 3 H2O => 4 D-Glucose in the cytosol. Glucan hydrolysis by beta-1,4- and beta-1,3 glucosidase, encoded by k141_138_66.
- Beta-1,3/1,4-glucan (Barley, n=6, Glc beta1->3,4 Glc) + 5 H2O => 6 D-Glucose in the cytosol. Glucan hydrolysis by beta-1,4- and beta-1,3 glucosidase, encoded by k141_138_66.
Subsystem: Glucan Metabolism

- (R)-S-Lactoylglutathione <=> Reduced glutathione + Methylglyoxal in the cytosol. Glyoxalase I; Ni-dependent (EC 4.4.1.5), encoded by k141_215_41.
Subsystem: Calvin cycle/Pentose phosphate pathway

- H+ + NADPH <=> Hydrogen + NADP+ in the cytosol. Bidirectional [NiFe] Hydrogenase (EC 1.12.1.3, 1.12.1.5), encoded by k141_136_100 and k141_142_95.
Subsystem: Hydrogen production

- (3S)-3-Hydroxyadipyl-CoA => Hydrogen + 3-Oxoadipyl-CoA in the cytosol. 3-hydroxyadipyl-CoA dehydrogenase, encoded by k141_141_65.
Subsystem: Phenylacetyl-CoA pathway

- All trans Hexaprenyl diphosphate + Isopentenyl diphosphate => All-trans-Heptaprenyl diphosphate + Diphosphate in the cytosol. Trans-hexaprenyltranstransferase (EC 2.5.1.-), encoded by k141_195_170.
Subsystem: Teichoic acid biosynthesis

- 2-Hydroxyhepta-2-4-dienedioate <=> 2-Oxohept-3-ene-1,7-dioate in the cytosol. 2-hydroxyhepta-2,4-diene-1,7-dioate isomerase, encoded by k141_64_26.
- 2-Oxohept-3-ene-1,7-dioate + H2O => 2,4-Dihydroxyhept-2-enedioate in the cytosol. 2-oxo-hept-3-ene-1,7-dioate hydratase (EC 4.2.1.-), encoded by k141_64_30.
Subsystem: Tyrosine metabolism

- Isobutanol [cytosol] => Isobutanol [extracellular space]. IBTOLt, no gene assigned.
- Phosphate [cytosol] => Phosphate [extracellular space]. Inorganic phosphate exchange, diffusion, encoded by k141_127_59.
Subsystem: Transport of unknown mechanism

- Isocitrate + NAD+ <=> 2-Oxoglutarate + CO2 + NADH in the cytosol. Isocitrate dehydrogenase (NAD) (EC 1.1.1.286, 1.1.1.41), encoded by k141_32_14.
Subsystem: Citrate cycle (TCA cycle)

- Acetyl-CoA + 20 H+ + 7 Malonyl CoA + 14 NADPH => 7 CO2 + 8 CoA + 6 H2O + Hexadecanoate (n-C16:0) + 14 NADP+ in the cytosol. B-ketoacyl synthetase (palmitate, n-C16:0) (EC 2.3.1.41, 2.3.1.85), encoded by k141_215_367 or (k141_128_1 and k141_128_5) or (k141_128_1 and k141_128_3 and k141_128_4 and k141_30_38) or (k141_128_1 and k141_128_3 and k141_128_4 and k141_128_5 and k141_193_203 and k141_215_8).
Subsystem: Fatty acid elongation

- H2O + Laminaribiose => 2 D-Glucose in the cytosol. Laminaribiase, encoded by k141_138_66.
Subsystem: Laminarine Metabolism

- ATP + (R)-3-Hydroxybutanoate + 2 L-Lysine + 2 NADP+ + 3.5 O2 + Octanoyl-CoA (n-C8:0CoA) + Salicylate + L-Serine => ADP + Carboxymycobactin T (R=8 carbon, final carbon is carboxyl group) + CO2 + CoA + 5 H2O + 2 H+ + 2 NADPH + Phosphate in the cytosol. MCBTS3, encoded by k141_212_147 and k141_215_366 and k141_215_367 and k141_215_370.
Subsystem: Membrane Metabolism

- 2-C-methyl-D-erythritol 4-phosphate + CTP + H+ => 4-(cytidine 5'-diphospho)-2-C-methyl-D-erythritol + Diphosphate in the cytosol. 2-C-methyl-D-erythritol 4-phosphate cytidylyltransferase, encoded by k141_141_252.
Subsystem: Cofactor and Prosthetic Group Biosynthesis, Terpenoid backbone biosynthesis

- D-Glucose 6-phosphate => 1D-myo-Inositol 1-phosphate in the cytosol. Myo Inositol 1 phosphate synthase (EC 5.5.1.4), encoded by k141_136_24.
Subsystem: Inositol phosphate metabolism

- CoA + NAD+ + Propanal => H+ + NADH + Propanoyl-CoA in the cytosol. Methylmalonate-semialdehyde dehydrogenase (propanol) (EC 1.2.1.87), encoded by k141_102_54 or k141_190_136.
Subsystem: 1 2 Propanediol Catabolism

- CoA + Malonate semialdehyde + NAD+ => Acetyl-CoA + CO2 + NADH in the cytosol. Methylmalonate-semialdehyde dehydrogenase (malonic semialdehyde) (EC 1.2.1.18, 1.2.1.27), encoded by k141_102_54.
Subsystem: Inositol Metabolism

- D-Mannitol + NAD+ => D-Fructose + H+ + NADH in the cytosol. Mannitol dehydrogenase (fructose) (EC 1.1.1.11, 1.1.1.67), encoded by k141_64_20.
- D-Mannitol + NAD+ <=> H+ + D-Mannose + NADH in the cytosol. Mannitol dehydrogenase (EC 1.1.1.255), encoded by k141_64_20.
Subsystem: Mannitol Metabolism

- 2 H+ + 5,10-Methylenetetrahydrofolate + NADPH => 5-Methyltetrahydrofolate + NADP+ in the cytosol. 5, 10 methylenetetrahydrofolate reductase NADPH (EC 1.5.1.20), encoded by k141_118_8.
Subsystem: Cofactor biosynthesis: Folate biosynthesis

- Reduced ferredoxin + 2 H+ + Nitrate => Oxidized ferredoxin + H2O + Nitrite in the cytosol. NAR_syn_2, encoded by k141_16_24.
- Nitrate + Reduced thioredoxin => H2O + Nitrite + Oxidized thioredoxin in the cytosol. NTRARz, encoded by k141_212_127.
Subsystem: Nitrite metabolism

- H+ + Ammonia <=> Ammonium in the cytosol. Ammomnium proton dissociation, spontaneous (no gene).
Subsystem: Other

- Nitrate [extracellular space] <=> Nitrate [cytosol]. Nitrate transport, extracellular, encoded by k141_138_182 or k141_64_32.
Subsystem: NO3 transport

- ATP + H2O => ADP + H+ + Phosphate in the cytosol. Nucleoside-triphosphatase (ATP) (EC 3.6.1.15, 3.6.1.3, 3.6.1.5, 3.6.1.8, 3.6.3.1, 3.6.3.10, 3.6.3.11, 3.6.3.12, 3.6.3.14, 3.6.3.15, 3.6.3.16, 3.6.3.17, 3.6.3.18, 3.6.3.19, 3.6.3.2, 3.6.3.20, 3.6.3.21, 3.6.3.22, 3.6.3.23, 3.6.3.24, 3.6.3.25, 3.6.3.26, 3.6.3.27, 3.6.3.28, 3.6.3.29, 3.6.3.3, 3.6.3.30, 3.6.3.31, 3.6.3.32, 3.6.3.33, 3.6.3.34, 3.6.3.35, 3.6.3.36, 3.6.3.37, 3.6.3.38, 3.6.3.39, 3.6.3.4, 3.6.3.40, 3.6.3.41, 3.6.3.42, 3.6.3.43, 3.6.3.44, 3.6.3.46, 3.6.3.47, 3.6.3.48, 3.6.3.49, 3.6.3.5, 3.6.3.50, 3.6.3.51, 3.6.3.52, 3.6.3.53, 3.6.3.54, 3.6.3.6, 3.6.3.7, 3.6.3.8, 3.6.3.9, 3.6.4.1, 3.6.4.10, 3.6.4.11, 3.6.4.12, 3.6.4.13, 3.6.4.2, 3.6.4.3, 3.6.4.4, 3.6.4.5, 3.6.4.6, 3.6.4.7, 3.6.4.8, 3.6.4.9), encoded by k141_118_152 or k141_212_84.
- ATP + H2O => ADP + H+ + Phosphate in the cytosol. ATP maintenance requirement (EC 3.6.1.15, 3.6.1.3, 3.6.1.5), no gene assigned.
Subsystem: Biomass and maintenance functions

- Dihydrosirohydrochlorin + NADP+ => H+ + NADPH + Sirohydrochlorin in the cytosol. PC2DHG, encoded by k141_48_183.
Subsystem: Porphyrin and chlorophyll metabolism

- H+ + Lipoamide + Pyruvate => S-Acetyldihydrolipoamide + CO2 in the cytosol. Pyruvate dehydrogenase (lipoamide) (EC 1.2.4.1), encoded by k141_193_138 or (k141_193_138 and k141_212_26) or (k141_190_184 and k141_193_138 and k141_212_26).
- S-Acetyldihydrolipoamide + CoA <=> Acetyl-CoA + Dihydrolipoamide in the cytosol. Pyruvate dehydrogenase (dihydrolipoamide) reversible (EC 2.3.1.12, 2.3.1.168), encoded by k141_193_139 or k141_212_26.
Subsystem: Gluconeogenesis

- H2O + O2 + Phenethylamine => Hydrogen peroxide + Ammonium + Phenylacetaldehyde in the cytosol. Phenethylamine oxidase (EC 1.4.3.21, 1.4.3.22, 1.4.3.4, 1.4.3.6), no gene assigned.
- FAD + H2O + D-phenylalanine + 2 H+ => FADH2 + Ammonium + Phenylpyruvate in the cytosol. D Amino acid dehydrogenase  phe D, encoded by k141_54_54.
Subsystem: Phenylalanine metabolism

- H2O + Phenethylamine + Pyrroloquinoline-quinone => Ammonium + Phenylacetaldehyde + Reduced pyrroloquinoline-quinone in the periplasm. Phenethylamine pqq  oxidoreductase  deaminating, no gene assigned.
Subsystem: Aromatic Compounds Degradation, Phenylacetyl CoA Catabolom

- Bicarbonate + Phosphoenolpyruvate => Oxaloacetate + Phosphate in the cytosol. Phosphoenolpyruvate carboxylase, encoded by k141_172_126.
Subsystem: Pyruvate metabolism/TCA Reactions

- L 1 Pyrroline 3 hydroxy 5 carboxylate + H2O + H+ <=> L 4 Hydroxyglutamate semialdehyde in the cytosol. PHCHGS, no gene assigned.
Subsystem: Glyoxylate Biosynthesis

- O2 + L-Phenylalanine + Tetrahydromonapterin => Dihydromonapterin + H2O + L-Tyrosine in the cytosol. L Phenylalanine tetrahydrobiopterinoxygen oxidoreductase  Tetrahydromonapterin, no gene assigned.
Subsystem: Aromatic Compounds Degradation, Homogentisate pathway

- H2O + NAD+ + Phosphonate <=> 3 H+ + NADH + Phosphate in the cytosol. PHNO, encoded by k141_118_89 or k141_118_90.
Subsystem: Phosphonate and phosphate metabolism

- D-4'-Phosphopantothenate + ATP + L-Cysteine => N-((R)-4-Phosphopantothenoyl)-L-cysteine + AMP + H+ + Diphosphate in the cytosol. 4'-Phosphopantothenate:L-cysteine ligase (EC 6.3.2.5), encoded by k141_121_18.
Subsystem: CoA Biosynthesis

- 2-Oxoglutarate + O2 + L-Proline => Trans 4 Hydroxy L proline + CO2 + Succinate in the cytosol. Prolyl 4-hydroxylase (EC 1.14.11.2), no gene assigned.
Subsystem: Amino acid metabolism: Proline and Arginine metabolism

- Alpha-D-Ribose 5-phosphate + Uracil => H2O + Pseudouridine 5 phosphate in the cytosol. Pseudouridylate synthase, encoded by k141_128_10 or k141_96_56.
Subsystem: Translation

- O2 + Pyridoxine => Hydrogen peroxide + Pyridoxal in the cytosol. Pyridoxine oxidase (EC 1.1.3.12, 1.4.3.5), encoded by k141_190_178.
- H+ + NADPH + Pyridoxal => NADP+ + Pyridoxine in the cytosol. Pyridoxine:NADP+ 4-oxidoreductase (EC 1.1.1.65), encoded by k141_190_74 or k141_215_159.
Subsystem: Vitamin B6 metabolism

- H2O + Raffinose => D-Fructose + Melibiose in the cytosol. Raffinose hydrolyzing enzyme (EC 3.2.1.26), encoded by k141_136_34.
Subsystem: Raffinose Metabolism

- Isochorismate => Pyruvate + Salicylate in the cytosol. Salicylate synthase (EC 4.2.99.21), encoded by k141_215_361.
Subsystem: siderophore biosynthesis

- 2 H+ + 2 Superoxide anion => Hydrogen peroxide + O2 in the periplasm. Superoxide dismutase (EC 1.15.1.1), encoded by k141_215_36.
Subsystem: superoxide radicals degradation

- Fumarate [extracellular space] + Succinate [cytosol] <=> Fumarate [cytosol] + Succinate [extracellular space]. Succinate:fumarate antiporter, encoded by k141_118_129.
Subsystem: FUM transport

- 6 Reduced ferredoxin + 8 H+ + Sulfite => 6 Oxidized ferredoxin + 3 H2O + Hydrogen sulfide in the cytosol. Ferredoxin-sulfite reductase (EC 1.8.7.1), encoded by k141_141_235.
Subsystem: Sulfur Cysteine and methionine metabolism

- H2O + UDP-N-acetyl-D-glucosamine <=> N-Acetyl-D-mannosamine + H+ + UDP in the cytosol. UDP-N-acetyl-D-glucosamine 2-epimerase (Hydrolysis) (EC 3.2.1.183, 5.1.3.14, 5.1.3.7), encoded by k141_179_59 or k141_179_61.
- UDP-N-acetyl-D-glucosamine <=> UDP-N-acetyl-D-galactosamine in the cytosol. UDP-N-acetylglucosamine 4-epimerase (EC 5.1.3.2, 5.1.3.7), encoded by k141_104_28 or k141_179_59 or k141_40_47.
Subsystem: Aminosugar metabolism

- H2O + 2 H+ + Urea => CO2 + 2 Ammonium in the cytosol. Urease (EC 3.5.1.5), encoded by k141_141_273.
Subsystem: UREA CYCLE